model_iRV930 (hongzhonglu/AlphaGEM): Carbapenem biosynthesis
Organism: an organism or community that the file does not name
3 reactions and 2 genes.

1. ATP+L-Glutamate=>ADP+L-Glutamyl5-phosphate (R00239_C25__cyto), EC 2.7.2.11
   ATP + L-Glutamate → ADP + L-Glutamyl 5-phosphate  (CYTOPLASM)
   Genes: PRO1

2. L-Glutamate5-semialdehyde+Orthophosphate+NADP+=>L-Glutamyl5-phosphate+NADPH+H+ (R03313_C25__cyto), EC 1.2.1.41
   NADPH + H+ + L-Glutamyl 5-phosphate → L-Glutamate 5-semialdehyde + Orthophosphate + NADP+  (CYTOPLASM)
   Genes: PRO2

3. L-Glutamate5-semialdehyde<=>(S)-1-Pyrroline-5-carboxylate+H2O (R03314_C25__cyto)
   L-Glutamate 5-semialdehyde ⇌ (S)-1-Pyrroline-5-carboxylate + H2O  (CYTOPLASM)